2-Acyl-sn-glycero-3-phosphoglycerol (N-C18:0) metabolism (SMP0677181)

Organism: Escherichia coli (strain 55989 / EAEC)
Category: Metabolite Pathway / Metabolic
Propagated by homology from SMP0653541

Description:
The metabolism of 1-Acyl-sn-glycero-3-phosphoethanolamine compounds represents a tightly coordinated sequence of biosynthetic and degradative processes that connect lipid metabolism with central carbon pathways such as glycolysis. The pathway typically begins with the formation of glycerol 3-phosphate, generated through the NADPH-dependent reduction of dihydroxyacetone phosphate (DHAP) by glycerol-3-phosphate dehydrogenase, linking the lipid pathway to glycolytic intermediates. This glycerol 3-phosphate then serves as a foundational scaffold for phospholipid biosynthesis. In the first acylation step, glycerol-3-phosphate acyltransferase transfers an acyl group from a corresponding acyl-CoA (such as lauroyl-, myristoyl-, or palmitoyl-CoA) to the sn-1 position, producing a lysophosphatidic acid (LysoPA) species. A second acyl chain, typically unsaturated, is added at the sn-2 position by 1-acylglycerol-3-phosphate O-acyltransferase, forming a fully acylated phosphatidic acid (PA). This PA is then activated by CDP-diglyceride synthetase using cytidine triphosphate (CTP) to yield CDP-diacylglycerol (CDP-DG), a key intermediate in the biosynthesis of phospholipids. Through the action of phosphatidylserine synthase, L-serine is incorporated to form phosphatidylserine (PS), which is subsequently decarboxylated by phosphatidylserine decarboxylase to produce phosphatidylethanolamine (PE). This PE can then undergo N-acylation of its ethanolamine headgroup, catalyzed by phospholipase A1, which transfers an additional acyl group (often saturated) from an acyl-CoA to form 1-Acyl-sn-glycero-3-phosphoethanolamine (N-acyl-PE). At this point, the N-acyl-PE molecule may function as a membrane-associated signaling or structural lipid. However, it can also be routed back into central metabolism. Glycerophosphoryl diester phosphodiesterase hydrolyzes the compound to yield 1-acyl-sn-glycerol 3-phosphate, ethanolamine, and a proton. The liberated ethanolamine is further catabolized by ethanolamine ammonia-lyase, which converts it into acetaldehyde and ammonia. Acetaldehyde is then oxidized by acetaldehyde dehydrogenase in the presence of NAD⁺ and Coenzyme A to form acetyl-CoA, a core metabolic intermediate that feeds directly into the TCA cycle or glycolysis via the acetyl-CoA.

References:
PMID 19165319